Central Metabolism in an organism or community that the file does not name
Subsystem of SRR9274614.asm1 (Gibbons-Lab/2021_microbiome_course_data), a genome-scale metabolic model of an organism or community that the file does not name. It holds 4 reactions and 3 genes.
The model file names no subsystems; reactions are grouped by the subsystem or pathway that their identifiers have in BiGG, VMH, KEGG or MetaCyc, so a group may be only a fragment of its pathway.

reaction | equation | compartment | EC | gene rule | PMID
1,3-propanediol dehydrogenase | 3-Hydroxypropanal + H+ + NADH <-> 1,3-Propanediol + NAD+ | cytosol | 1.1.1.202 | k141_133_422 | -
Fumarate reductase / succinate dehydrogenase (irreversible) (periplasmic, membrane potential dissipating) | 2 H+ [periplasm] + Menaquinone 8 [cytosol] + Succinate [cytosol] -> Fumarate [cytosol] + 2 H+ [cytosol] + Menaquinol 8 [cytosol] | several | - | k141_73_65 | -
Isobutyryl-CoA mutase | Butanoyl-CoA <-> Isobutyryl-CoA | cytosol | 5.4.99.13 | - | -
Pyruvate,phosphate dikinase. | ATP + Phosphate + Pyruvate -> AMP + H+ + Phosphoenolpyruvate + Diphosphate | cytosol | 2.7.9.1 | k141_133_179 | -

Genes: k141_133_422, k141_73_65, k141_133_179